Inositol phosphate metabolism in The Consensus Genome-Scale Metabolic Model of Yeast (part 1 of 2)
Subsystem of yHMPu5000034710_Kluyveromyces_dobzhanskii (Yeast-Species-GEMs, models), a genome-scale metabolic model of The Consensus Genome-Scale Metabolic Model of Yeast. It holds 184 reactions and 18 genes.

1. myo-inositol-1-phosphate synthase, EC 5.5.1.4
   D-glucose 6-phosphate -> 1D-myo-inositol 1-phosphate  (cytoplasm)
   Genes: INO1 [A0A0A8L700_9SACH]

2. myo-inositol 1-phosphatase, EC 3.1.3.25
   1D-myo-inositol 1-phosphate + H2O -> myo-inositol + phosphate  (cytoplasm)
   Genes: INM1 [YHR046C]

3. triose-phosphate isomerase, EC 5.3.1.1
   dihydroxyacetone phosphate <-> glyceraldehyde 3-phosphate  (cytoplasm)
   Genes: TPI1 [A0A0A8LD68_9SACH]

4. PI synthase (1-16:0, 2-16:1), ER membrane, EC 2.7.8.11
   CDP-diacylglycerol (1-16:0, 2-16:1) + myo-inositol -> H+ + CMP + 1-phosphatidyl-1D-myo-inositol (1-16:0, 2-16:1)  (endoplasmic reticulum membrane)
   Genes: PIS1 [A0A0A8L725_9SACH]

5. PI synthase (1-16:1, 2-16:1), ER membrane, EC 2.7.8.11
   CDP-diacylglycerol (1-16:1, 2-16:1) + myo-inositol -> H+ + CMP + 1-phosphatidyl-1D-myo-inositol (1-16:1, 2-16:1)  (endoplasmic reticulum membrane)
   Genes: PIS1 [A0A0A8L725_9SACH]

6. PI synthase (1-18:0, 2-16:1), ER membrane, EC 2.7.8.11
   CDP-diacylglycerol (1-18:0, 2-16:1) + myo-inositol -> H+ + CMP + 1-phosphatidyl-1D-myo-inositol (1-18:0, 2-16:1)  (endoplasmic reticulum membrane)
   Genes: PIS1 [A0A0A8L725_9SACH]

7. PI synthase (1-18:1, 2-16:1), ER membrane, EC 2.7.8.11
   CDP-diacylglycerol (1-18:1, 2-16:1) + myo-inositol -> H+ + CMP + 1-phosphatidyl-1D-myo-inositol (1-18:1, 2-16:1)  (endoplasmic reticulum membrane)
   Genes: PIS1 [A0A0A8L725_9SACH]

8. PI synthase (1-16:0, 2-18:1), ER membrane, EC 2.7.8.11
   CDP-diacylglycerol (1-16:0, 2-18:1) + myo-inositol -> H+ + CMP + 1-phosphatidyl-1D-myo-inositol (1-16:0, 2-18:1)  (endoplasmic reticulum membrane)
   Genes: PIS1 [A0A0A8L725_9SACH]

9. PI synthase (1-16:1, 2-18:1), ER membrane, EC 2.7.8.11
   CDP-diacylglycerol (1-16:1, 2-18:1) + myo-inositol -> H+ + CMP + 1-phosphatidyl-1D-myo-inositol (1-16:1, 2-18:1)  (endoplasmic reticulum membrane)
   Genes: PIS1 [A0A0A8L725_9SACH]

10. PI synthase (1-18:0, 2-18:1), ER membrane, EC 2.7.8.11
   CDP-diacylglycerol (1-18:0, 2-18:1) + myo-inositol -> H+ + CMP + 1-phosphatidyl-1D-myo-inositol (1-18:0, 2-18:1)  (endoplasmic reticulum membrane)
   Genes: PIS1 [A0A0A8L725_9SACH]

11. PI synthase (1-18:1, 2-18:1), ER membrane, EC 2.7.8.11
   CDP-diacylglycerol (1-18:1, 2-18:1) + myo-inositol -> H+ + CMP + 1-phosphatidyl-1D-myo-inositol (1-18:1, 2-18:1)  (endoplasmic reticulum membrane)
   Genes: PIS1 [A0A0A8L725_9SACH]

12. phosphatidylinositol 4-kinase (1-16:0, 2-16:1), vacuolar membrane, EC 2.7.1.67
   1-phosphatidyl-1D-myo-inositol (1-16:0, 2-16:1) + ATP -> H+ + ADP + 1-phosphatidyl-1D-myo-inositol 4-phosphate (1-16:0, 2-16:1)  (vacuolar membrane)
   Genes: LSB6 [A0A0A8LCX4_9SACH]

13. phosphatidylinositol 4-kinase (1-16:1, 2-16:1), vacuolar membrane, EC 2.7.1.67
   ATP + 1-phosphatidyl-1D-myo-inositol (1-16:1, 2-16:1) -> H+ + ADP + 1-phosphatidyl-1D-myo-inositol 4-phosphate (1-16:1, 2-16:1)  (vacuolar membrane)
   Genes: LSB6 [A0A0A8LCX4_9SACH]

14. phosphatidylinositol 4-kinase (1-18:0, 2-16:1), vacuolar membrane, EC 2.7.1.67
   ATP + 1-phosphatidyl-1D-myo-inositol (1-18:0, 2-16:1) -> H+ + ADP + 1-phosphatidyl-1D-myo-inositol 4-phosphate (1-18:0, 2-16:1)  (vacuolar membrane)
   Genes: LSB6 [A0A0A8LCX4_9SACH]

15. phosphatidylinositol 4-kinase (1-18:1, 2-16:1), vacuolar membrane, EC 2.7.1.67
   ATP + 1-phosphatidyl-1D-myo-inositol (1-18:1, 2-16:1) -> H+ + ADP + 1-phosphatidyl-1D-myo-inositol 4-phosphate (1-18:1, 2-16:1)  (vacuolar membrane)
   Genes: LSB6 [A0A0A8LCX4_9SACH]

16. phosphatidylinositol 4-kinase (1-16:0, 2-18:1), vacuolar membrane, EC 2.7.1.67
   ATP + 1-phosphatidyl-1D-myo-inositol (1-16:0, 2-18:1) -> H+ + ADP + 1-phosphatidyl-1D-myo-inositol 4-phosphate (1-16:0, 2-18:1)  (vacuolar membrane)
   Genes: LSB6 [A0A0A8LCX4_9SACH]

17. phosphatidylinositol 4-kinase (1-16:1, 2-18:1), vacuolar membrane, EC 2.7.1.67
   ATP + 1-phosphatidyl-1D-myo-inositol (1-16:1, 2-18:1) -> H+ + ADP + 1-phosphatidyl-1D-myo-inositol 4-phosphate (1-16:1, 2-18:1)  (vacuolar membrane)
   Genes: LSB6 [A0A0A8LCX4_9SACH]

18. phosphatidylinositol 4-kinase (1-18:0, 2-18:1), vacuolar membrane, EC 2.7.1.67
   ATP + 1-phosphatidyl-1D-myo-inositol (1-18:0, 2-18:1) -> H+ + ADP + 1-phosphatidyl-1D-myo-inositol 4-phosphate (1-18:0, 2-18:1)  (vacuolar membrane)
   Genes: LSB6 [A0A0A8LCX4_9SACH]

19. phosphatidylinositol 4-kinase (1-18:1, 2-18:1), vacuolar membrane, EC 2.7.1.67
   ATP + 1-phosphatidyl-1D-myo-inositol (1-18:1, 2-18:1) -> H+ + ADP + 1-phosphatidyl-1D-myo-inositol 4-phosphate (1-18:1, 2-18:1)  (vacuolar membrane)
   Genes: LSB6 [A0A0A8LCX4_9SACH]

20. phosphatidylinositol 4-kinase (1-16:0, 2-16:1), nucleus, EC 2.7.1.67
   ATP + 1-phosphatidyl-1D-myo-inositol (1-16:0, 2-16:1) -> ADP + H+ + 1-phosphatidyl-1D-myo-inositol 4-phosphate (1-16:0, 2-16:1)  (nucleus)
   Genes: PIK1 [A0A0A8L181_9SACH]

21. PI 4-P 5-kinase (1-16:0, 2-16:1), nucleus, EC 2.7.1.68
   ATP + 1-phosphatidyl-1D-myo-inositol 4-phosphate (1-16:0, 2-16:1) -> ADP + H+ + 1-phosphatidyl-1D-myo-inositol 4,5-bisphosphate (1-16:0, 2-16:1)  (nucleus)
   Genes: MSS4 [A0A0A8L5N0_9SACH]

22. PI 4,5-P2 phospholipase C (1-16:0, 2-16:1), nucleus, EC 3.1.4.11
   H2O + 1-phosphatidyl-1D-myo-inositol 4,5-bisphosphate (1-16:0, 2-16:1) -> 1D-myo-inositol 1,4,5-trisphosphate + H+ + diglyceride (1-16:0, 2-16:1)  (nucleus)
   Genes: PLC1 [A0A0A8L594_9SACH]

23. inositol-1,4,5-triphosphate 6-kinase, nucleus, EC 2.7.1.151
   1D-myo-inositol 1,4,5-trisphosphate + ATP + H+ -> 1D-myo-inositol 1,4,5,6-tetrakisphosphate + ADP  (nucleus)
   Genes: ARG82 [A0A0A8L701_9SACH]

24. inositol-1,4,5,6- tetrakisphosphate 3-kinase, nucleus, EC 2.7.1.151
   1D-myo-inositol 1,4,5,6-tetrakisphosphate + ATP + H+ -> ADP + myo-inositol 1,3,4,5,6-pentakisphosphate  (nucleus)
   Genes: ARG82 [A0A0A8L701_9SACH]

25. inositol-1,3,4,5,6-pentakisphosphate 2-kinase, EC 2.7.1.158
   ATP + H+ + myo-inositol 1,3,4,5,6-pentakisphosphate -> ADP + myo-inositol hexakisphosphate  (nucleus)
   Genes: IPK1 [A0A0A8L311_9SACH]

26. inositol-1,4,5-trisphosphate 3-kinase, nucleus, EC 2.7.1.151
   1D-myo-inositol 1,4,5-trisphosphate + ATP + H+ -> 1D-myo-inositol 1,3,4,5-tetrakisphosphate + ADP  (nucleus)
   Genes: ARG82 [A0A0A8L701_9SACH]

27. inositol-1,3,4,5-triphosphate 6-kinase, nucleus, EC 2.7.1.151
   1D-myo-inositol 1,3,4,5-tetrakisphosphate + ATP + H+ -> ADP + myo-inositol 1,3,4,5,6-pentakisphosphate  (nucleus)
   Genes: ARG82 [A0A0A8L701_9SACH]

28. phosphatidylinositol 4-kinase (1-16:1, 2-16:1), nucleus, EC 2.7.1.67
   ATP + 1-phosphatidyl-1D-myo-inositol (1-16:1, 2-16:1) -> ADP + H+ + 1-phosphatidyl-1D-myo-inositol 4-phosphate (1-16:1, 2-16:1)  (nucleus)
   Genes: PIK1 [A0A0A8L181_9SACH]

29. PI 4-P 5-kinase (1-16:1, 2-16:1), nucleus, EC 2.7.1.68
   ATP + 1-phosphatidyl-1D-myo-inositol 4-phosphate (1-16:1, 2-16:1) -> ADP + H+ + 1-phosphatidyl-1D-myo-inositol 4,5-bisphosphate (1-16:1, 2-16:1)  (nucleus)
   Genes: MSS4 [A0A0A8L5N0_9SACH]

30. PI 4,5-P2 phospholipase C (1-16:1, 2-16:1), nucleus, EC 3.1.4.11
   H2O + 1-phosphatidyl-1D-myo-inositol 4,5-bisphosphate (1-16:1, 2-16:1) -> 1D-myo-inositol 1,4,5-trisphosphate + H+ + diglyceride (1-16:1, 2-16:1)  (nucleus)
   Genes: PLC1 [A0A0A8L594_9SACH]

31. phosphatidylinositol 4-kinase (1-18:0, 2-16:1), nucleus, EC 2.7.1.67
   ATP + 1-phosphatidyl-1D-myo-inositol (1-18:0, 2-16:1) -> ADP + H+ + 1-phosphatidyl-1D-myo-inositol 4-phosphate (1-18:0, 2-16:1)  (nucleus)
   Genes: PIK1 [A0A0A8L181_9SACH]

32. PI 4-P 5-kinase (1-18:0, 2-16:1), nucleus, EC 2.7.1.68
   ATP + 1-phosphatidyl-1D-myo-inositol 4-phosphate (1-18:0, 2-16:1) -> ADP + H+ + 1-phosphatidyl-1D-myo-inositol 4,5-bisphosphate (1-18:0, 2-16:1)  (nucleus)
   Genes: MSS4 [A0A0A8L5N0_9SACH]

33. PI 4,5-P2 phospholipase C (1-18:0, 2-16:1), nucleus, EC 3.1.4.11
   H2O + 1-phosphatidyl-1D-myo-inositol 4,5-bisphosphate (1-18:0, 2-16:1) -> 1D-myo-inositol 1,4,5-trisphosphate + H+ + diglyceride (1-18:0, 2-16:1)  (nucleus)
   Genes: PLC1 [A0A0A8L594_9SACH]

34. phosphatidylinositol 4-kinase (1-18:1, 2-16:1), nucleus, EC 2.7.1.67
   ATP + 1-phosphatidyl-1D-myo-inositol (1-18:1, 2-16:1) -> ADP + H+ + 1-phosphatidyl-1D-myo-inositol 4-phosphate (1-18:1, 2-16:1)  (nucleus)
   Genes: PIK1 [A0A0A8L181_9SACH]

35. PI 4-P 5-kinase (1-18:1, 2-16:1), nucleus, EC 2.7.1.68
   ATP + 1-phosphatidyl-1D-myo-inositol 4-phosphate (1-18:1, 2-16:1) -> ADP + H+ + 1-phosphatidyl-1D-myo-inositol 4,5-bisphosphate (1-18:1, 2-16:1)  (nucleus)
   Genes: MSS4 [A0A0A8L5N0_9SACH]

36. PI 4,5-P2 phospholipase C (1-18:1, 2-16:1), nucleus, EC 3.1.4.11
   H2O + 1-phosphatidyl-1D-myo-inositol 4,5-bisphosphate (1-18:1, 2-16:1) -> 1D-myo-inositol 1,4,5-trisphosphate + H+ + diglyceride (1-18:1, 2-16:1)  (nucleus)
   Genes: PLC1 [A0A0A8L594_9SACH]

37. phosphatidylinositol 4-kinase (1-16:0, 2-18:1), nucleus, EC 2.7.1.67
   ATP + 1-phosphatidyl-1D-myo-inositol (1-16:0, 2-18:1) -> ADP + H+ + 1-phosphatidyl-1D-myo-inositol 4-phosphate (1-16:0, 2-18:1)  (nucleus)
   Genes: PIK1 [A0A0A8L181_9SACH]

38. PI 4-P 5-kinase (1-16:0, 2-18:1), nucleus, EC 2.7.1.68
   ATP + 1-phosphatidyl-1D-myo-inositol 4-phosphate (1-16:0, 2-18:1) -> ADP + H+ + 1-phosphatidyl-1D-myo-inositol 4,5-bisphosphate (1-16:0, 2-18:1)  (nucleus)
   Genes: MSS4 [A0A0A8L5N0_9SACH]

39. PI 4,5-P2 phospholipase C (1-16:0, 2-18:1), nucleus, EC 3.1.4.11
   H2O + 1-phosphatidyl-1D-myo-inositol 4,5-bisphosphate (1-16:0, 2-18:1) -> 1D-myo-inositol 1,4,5-trisphosphate + H+ + diglyceride (1-16:0, 2-18:1)  (nucleus)
   Genes: PLC1 [A0A0A8L594_9SACH]

40. phosphatidylinositol 4-kinase (1-16:1, 2-18:1), nucleus, EC 2.7.1.67
   ATP + 1-phosphatidyl-1D-myo-inositol (1-16:1, 2-18:1) -> ADP + H+ + 1-phosphatidyl-1D-myo-inositol 4-phosphate (1-16:1, 2-18:1)  (nucleus)
   Genes: PIK1 [A0A0A8L181_9SACH]

41. PI 4-P 5-kinase (1-16:1, 2-18:1), nucleus, EC 2.7.1.68
   ATP + 1-phosphatidyl-1D-myo-inositol 4-phosphate (1-16:1, 2-18:1) -> ADP + H+ + 1-phosphatidyl-1D-myo-inositol 4,5-bisphosphate (1-16:1, 2-18:1)  (nucleus)
   Genes: MSS4 [A0A0A8L5N0_9SACH]

42. PI 4,5-P2 phospholipase C (1-16:1, 2-18:1), nucleus, EC 3.1.4.11
   H2O + 1-phosphatidyl-1D-myo-inositol 4,5-bisphosphate (1-16:1, 2-18:1) -> 1D-myo-inositol 1,4,5-trisphosphate + H+ + diglyceride (1-16:1, 2-18:1)  (nucleus)
   Genes: PLC1 [A0A0A8L594_9SACH]

43. phosphatidylinositol 4-kinase (1-18:0, 2-18:1), nucleus, EC 2.7.1.67
   ATP + 1-phosphatidyl-1D-myo-inositol (1-18:0, 2-18:1) -> ADP + H+ + 1-phosphatidyl-1D-myo-inositol 4-phosphate (1-18:0, 2-18:1)  (nucleus)
   Genes: PIK1 [A0A0A8L181_9SACH]

44. PI 4-P 5-kinase (1-18:0, 2-18:1), nucleus, EC 2.7.1.68
   ATP + 1-phosphatidyl-1D-myo-inositol 4-phosphate (1-18:0, 2-18:1) -> ADP + H+ + 1-phosphatidyl-1D-myo-inositol 4,5-bisphosphate (1-18:0, 2-18:1)  (nucleus)
   Genes: MSS4 [A0A0A8L5N0_9SACH]

45. PI 4,5-P2 phospholipase C (1-18:0, 2-18:1), nucleus, EC 3.1.4.11
   H2O + 1-phosphatidyl-1D-myo-inositol 4,5-bisphosphate (1-18:0, 2-18:1) -> 1D-myo-inositol 1,4,5-trisphosphate + H+ + diglyceride (1-18:0, 2-18:1)  (nucleus)
   Genes: PLC1 [A0A0A8L594_9SACH]

46. phosphatidylinositol 4-kinase (1-18:1, 2-18:1), nucleus, EC 2.7.1.67
   ATP + 1-phosphatidyl-1D-myo-inositol (1-18:1, 2-18:1) -> ADP + H+ + 1-phosphatidyl-1D-myo-inositol 4-phosphate (1-18:1, 2-18:1)  (nucleus)
   Genes: PIK1 [A0A0A8L181_9SACH]

47. PI 4-P 5-kinase (1-18:1, 2-18:1), nucleus, EC 2.7.1.68
   ATP + 1-phosphatidyl-1D-myo-inositol 4-phosphate (1-18:1, 2-18:1) -> ADP + H+ + 1-phosphatidyl-1D-myo-inositol 4,5-bisphosphate (1-18:1, 2-18:1)  (nucleus)
   Genes: MSS4 [A0A0A8L5N0_9SACH]

48. PI 4,5-P2 phospholipase C (1-18:1, 2-18:1), nucleus, EC 3.1.4.11
   H2O + 1-phosphatidyl-1D-myo-inositol 4,5-bisphosphate (1-18:1, 2-18:1) -> 1D-myo-inositol 1,4,5-trisphosphate + H+ + diglyceride (1-18:1, 2-18:1)  (nucleus)
   Genes: PLC1 [A0A0A8L594_9SACH]

49. PI 3-P 5-kinase (1-16:0, 2-16:1), vacuolar membrane, EC 2.7.1.150
   ATP + 1-phosphatidyl-1D-myo-inositol 3-phosphate (1-16:0, 2-16:1) -> H+ + ADP + 1-phosphatidyl-1D-myo-inositol 3,5-bisphosphate (1-16:0, 2-16:1)  (vacuolar membrane)
   Genes: FAB1 [A0A0A8L422_9SACH]

50. PI 3-P 5-kinase (1-16:1, 2-16:1), vacuolar membrane, EC 2.7.1.150
   ATP + 1-phosphatidyl-1D-myo-inositol 3-phosphate (1-16:1, 2-16:1) -> H+ + ADP + 1-phosphatidyl-1D-myo-inositol 3,5-bisphosphate (1-16:1, 2-16:1)  (vacuolar membrane)
   Genes: FAB1 [A0A0A8L422_9SACH]

51. PI 3-P 5-kinase (1-18:0, 2-16:1), vacuolar membrane, EC 2.7.1.150
   ATP + 1-phosphatidyl-1D-myo-inositol 3-phosphate (1-18:0, 2-16:1) -> H+ + ADP + 1-phosphatidyl-1D-myo-inositol 3,5-bisphosphate (1-18:0, 2-16:1)  (vacuolar membrane)
   Genes: FAB1 [A0A0A8L422_9SACH]

52. PI 3-P 5-kinase (1-18:1, 2-16:1), vacuolar membrane, EC 2.7.1.150
   ATP + 1-phosphatidyl-1D-myo-inositol 3-phosphate (1-18:1, 2-16:1) -> H+ + ADP + 1-phosphatidyl-1D-myo-inositol 3,5-bisphosphate (1-18:1, 2-16:1)  (vacuolar membrane)
   Genes: FAB1 [A0A0A8L422_9SACH]

53. PI 3-P 5-kinase (1-16:0, 2-18:1), vacuolar membrane, EC 2.7.1.150
   ATP + 1-phosphatidyl-1D-myo-inositol 3-phosphate (1-16:0, 2-18:1) -> H+ + ADP + 1-phosphatidyl-1D-myo-inositol 3,5-bisphosphate (1-16:0, 2-18:1)  (vacuolar membrane)
   Genes: FAB1 [A0A0A8L422_9SACH]

54. PI 3-P 5-kinase (1-16:1, 2-18:1), vacuolar membrane, EC 2.7.1.150
   ATP + 1-phosphatidyl-1D-myo-inositol 3-phosphate (1-16:1, 2-18:1) -> H+ + ADP + 1-phosphatidyl-1D-myo-inositol 3,5-bisphosphate (1-16:1, 2-18:1)  (vacuolar membrane)
   Genes: FAB1 [A0A0A8L422_9SACH]

55. PI 3-P 5-kinase (1-18:0, 2-18:1), vacuolar membrane, EC 2.7.1.150
   ATP + 1-phosphatidyl-1D-myo-inositol 3-phosphate (1-18:0, 2-18:1) -> H+ + ADP + 1-phosphatidyl-1D-myo-inositol 3,5-bisphosphate (1-18:0, 2-18:1)  (vacuolar membrane)
   Genes: FAB1 [A0A0A8L422_9SACH]

56. PI 3-P 5-kinase (1-18:1, 2-18:1), vacuolar membrane, EC 2.7.1.150
   ATP + 1-phosphatidyl-1D-myo-inositol 3-phosphate (1-18:1, 2-18:1) -> H+ + ADP + 1-phosphatidyl-1D-myo-inositol 3,5-bisphosphate (1-18:1, 2-18:1)  (vacuolar membrane)
   Genes: FAB1 [A0A0A8L422_9SACH]

57. PI 4,5-P2 phospholipase C (1-16:0, 2-16:1), cytoplasm, EC 3.1.4.11
   H2O + 1-phosphatidyl-1D-myo-inositol 4,5-bisphosphate (1-16:0, 2-16:1) -> H+ + diglyceride (1-16:0, 2-16:1) + 1D-myo-inositol 1,4,5-trisphosphate  (cytoplasm)
   Genes: PLC1 [A0A0A8L594_9SACH]

58. PI 4,5-P2 phospholipase C (1-16:1, 2-16:1), cytoplasm, EC 3.1.4.11
   H2O + 1-phosphatidyl-1D-myo-inositol 4,5-bisphosphate (1-16:1, 2-16:1) -> H+ + 1D-myo-inositol 1,4,5-trisphosphate + diglyceride (1-16:1, 2-16:1)  (cytoplasm)
   Genes: PLC1 [A0A0A8L594_9SACH]

59. PI 4,5-P2 phospholipase C (1-18:0, 2-16:1), cytoplasm, EC 3.1.4.11
   H2O + 1-phosphatidyl-1D-myo-inositol 4,5-bisphosphate (1-18:0, 2-16:1) -> H+ + 1D-myo-inositol 1,4,5-trisphosphate + diglyceride (1-18:0, 2-16:1)  (cytoplasm)
   Genes: PLC1 [A0A0A8L594_9SACH]

60. PI 4,5-P2 phospholipase C (1-18:1, 2-16:1), cytoplasm, EC 3.1.4.11
   H2O + 1-phosphatidyl-1D-myo-inositol 4,5-bisphosphate (1-18:1, 2-16:1) -> H+ + 1D-myo-inositol 1,4,5-trisphosphate + diglyceride (1-18:1, 2-16:1)  (cytoplasm)
   Genes: PLC1 [A0A0A8L594_9SACH]

61. PI 4,5-P2 phospholipase C (1-16:0, 2-18:1), cytoplasm, EC 3.1.4.11
   H2O + 1-phosphatidyl-1D-myo-inositol 4,5-bisphosphate (1-16:0, 2-18:1) -> H+ + 1D-myo-inositol 1,4,5-trisphosphate + diglyceride (1-16:0, 2-18:1)  (cytoplasm)
   Genes: PLC1 [A0A0A8L594_9SACH]

62. PI 4,5-P2 phospholipase C (1-16:1, 2-18:1), cytoplasm, EC 3.1.4.11
   H2O + 1-phosphatidyl-1D-myo-inositol 4,5-bisphosphate (1-16:1, 2-18:1) -> H+ + 1D-myo-inositol 1,4,5-trisphosphate + diglyceride (1-16:1, 2-18:1)  (cytoplasm)
   Genes: PLC1 [A0A0A8L594_9SACH]

63. PI 4,5-P2 phospholipase C (1-18:0, 2-18:1), cytoplasm, EC 3.1.4.11
   H2O + 1-phosphatidyl-1D-myo-inositol 4,5-bisphosphate (1-18:0, 2-18:1) -> H+ + 1D-myo-inositol 1,4,5-trisphosphate + diglyceride (1-18:0, 2-18:1)  (cytoplasm)
   Genes: PLC1 [A0A0A8L594_9SACH]

64. PI 4,5-P2 phospholipase C (1-18:1, 2-18:1), cytoplasm, EC 3.1.4.11
   H2O + 1-phosphatidyl-1D-myo-inositol 4,5-bisphosphate (1-18:1, 2-18:1) -> H+ + 1D-myo-inositol 1,4,5-trisphosphate + diglyceride (1-18:1, 2-18:1)  (cytoplasm)
   Genes: PLC1 [A0A0A8L594_9SACH]

65. PI 3-P phosphatase (1-16:0, 2-16:1), ER membrane, EC 3.1.3.-
   H2O + 1-phosphatidyl-1D-myo-inositol 3-phosphate (1-16:0, 2-16:1) -> phosphate + 1-phosphatidyl-1D-myo-inositol (1-16:0, 2-16:1)  (endoplasmic reticulum membrane)
   Genes: SAC1 [A0A0A8LAP6_9SACH]

66. PI 3-P phosphatase (1-16:1, 2-16:1), ER membrane, EC 3.1.3.-
   H2O + 1-phosphatidyl-1D-myo-inositol 3-phosphate (1-16:1, 2-16:1) -> phosphate + 1-phosphatidyl-1D-myo-inositol (1-16:1, 2-16:1)  (endoplasmic reticulum membrane)
   Genes: SAC1 [A0A0A8LAP6_9SACH]

67. PI 3-P phosphatase (1-18:0, 2-16:1), ER membrane, EC 3.1.3.-
   H2O + 1-phosphatidyl-1D-myo-inositol 3-phosphate (1-18:0, 2-16:1) -> phosphate + 1-phosphatidyl-1D-myo-inositol (1-18:0, 2-16:1)  (endoplasmic reticulum membrane)
   Genes: SAC1 [A0A0A8LAP6_9SACH]

68. PI 3-P phosphatase (1-18:1, 2-16:1), ER membrane, EC 3.1.3.-
   H2O + 1-phosphatidyl-1D-myo-inositol 3-phosphate (1-18:1, 2-16:1) -> phosphate + 1-phosphatidyl-1D-myo-inositol (1-18:1, 2-16:1)  (endoplasmic reticulum membrane)
   Genes: SAC1 [A0A0A8LAP6_9SACH]

69. PI 3-P phosphatase (1-16:0, 2-18:1), ER membrane, EC 3.1.3.-
   H2O + 1-phosphatidyl-1D-myo-inositol 3-phosphate (1-16:0, 2-18:1) -> phosphate + 1-phosphatidyl-1D-myo-inositol (1-16:0, 2-18:1)  (endoplasmic reticulum membrane)
   Genes: SAC1 [A0A0A8LAP6_9SACH]

70. PI 3-P phosphatase (1-16:1, 2-18:1), ER membrane, EC 3.1.3.-
   H2O + 1-phosphatidyl-1D-myo-inositol 3-phosphate (1-16:1, 2-18:1) -> phosphate + 1-phosphatidyl-1D-myo-inositol (1-16:1, 2-18:1)  (endoplasmic reticulum membrane)
   Genes: SAC1 [A0A0A8LAP6_9SACH]

71. PI 3-P phosphatase (1-18:0, 2-18:1), ER membrane, EC 3.1.3.-
   H2O + 1-phosphatidyl-1D-myo-inositol 3-phosphate (1-18:0, 2-18:1) -> phosphate + 1-phosphatidyl-1D-myo-inositol (1-18:0, 2-18:1)  (endoplasmic reticulum membrane)
   Genes: SAC1 [A0A0A8LAP6_9SACH]

72. PI 3-P phosphatase (1-18:1, 2-18:1), ER membrane, EC 3.1.3.-
   H2O + 1-phosphatidyl-1D-myo-inositol 3-phosphate (1-18:1, 2-18:1) -> phosphate + 1-phosphatidyl-1D-myo-inositol (1-18:1, 2-18:1)  (endoplasmic reticulum membrane)
   Genes: SAC1 [A0A0A8LAP6_9SACH]

73. PI 3-P phosphatase (1-16:0, 2-16:1), Golgi membrane, EC 3.1.3.-
   H2O + 1-phosphatidyl-1D-myo-inositol 3-phosphate (1-16:0, 2-16:1) -> phosphate + 1-phosphatidyl-1D-myo-inositol (1-16:0, 2-16:1)  (Golgi membrane)
   Genes: SAC1 [A0A0A8LAP6_9SACH]

74. phosphatidylinositol 4-kinase (1-16:0, 2-16:1), Golgi membrane, EC 2.7.1.67
   1-phosphatidyl-1D-myo-inositol (1-16:0, 2-16:1) + ATP -> H+ + ADP + 1-phosphatidyl-1D-myo-inositol 4-phosphate (1-16:0, 2-16:1)  (Golgi membrane)
   Genes: FRQ1 [A0A0A8L5R6_9SACH] and PIK1 [A0A0A8L181_9SACH]

75. PI 4-P phosphatase (1-16:0, 2-16:1), Golgi membrane, EC 3.1.3.-
   H2O + 1-phosphatidyl-1D-myo-inositol 4-phosphate (1-16:0, 2-16:1) -> phosphate + 1-phosphatidyl-1D-myo-inositol (1-16:0, 2-16:1)  (Golgi membrane)
   Genes: SAC1 [A0A0A8LAP6_9SACH]

76. PI 3-P phosphatase (1-16:1, 2-16:1), Golgi membrane, EC 3.1.3.-
   H2O + 1-phosphatidyl-1D-myo-inositol 3-phosphate (1-16:1, 2-16:1) -> phosphate + 1-phosphatidyl-1D-myo-inositol (1-16:1, 2-16:1)  (Golgi membrane)
   Genes: SAC1 [A0A0A8LAP6_9SACH]

77. phosphatidylinositol 4-kinase (1-16:1, 2-16:1), Golgi membrane, EC 2.7.1.67
   ATP + 1-phosphatidyl-1D-myo-inositol (1-16:1, 2-16:1) -> H+ + ADP + 1-phosphatidyl-1D-myo-inositol 4-phosphate (1-16:1, 2-16:1)  (Golgi membrane)
   Genes: FRQ1 [A0A0A8L5R6_9SACH] and PIK1 [A0A0A8L181_9SACH]

78. PI 4-P phosphatase (1-16:1, 2-16:1), Golgi membrane, EC 3.1.3.-
   H2O + 1-phosphatidyl-1D-myo-inositol 4-phosphate (1-16:1, 2-16:1) -> phosphate + 1-phosphatidyl-1D-myo-inositol (1-16:1, 2-16:1)  (Golgi membrane)
   Genes: SAC1 [A0A0A8LAP6_9SACH]

79. PI 3-P phosphatase (1-18:0, 2-16:1), Golgi membrane, EC 3.1.3.-
   H2O + 1-phosphatidyl-1D-myo-inositol 3-phosphate (1-18:0, 2-16:1) -> phosphate + 1-phosphatidyl-1D-myo-inositol (1-18:0, 2-16:1)  (Golgi membrane)
   Genes: SAC1 [A0A0A8LAP6_9SACH]

80. phosphatidylinositol 4-kinase (1-18:0, 2-16:1), Golgi membrane, EC 2.7.1.67
   ATP + 1-phosphatidyl-1D-myo-inositol (1-18:0, 2-16:1) -> H+ + ADP + 1-phosphatidyl-1D-myo-inositol 4-phosphate (1-18:0, 2-16:1)  (Golgi membrane)
   Genes: FRQ1 [A0A0A8L5R6_9SACH] and PIK1 [A0A0A8L181_9SACH]

81. PI 4-P phosphatase (1-18:0, 2-16:1), Golgi membrane, EC 3.1.3.-
   H2O + 1-phosphatidyl-1D-myo-inositol 4-phosphate (1-18:0, 2-16:1) -> phosphate + 1-phosphatidyl-1D-myo-inositol (1-18:0, 2-16:1)  (Golgi membrane)
   Genes: SAC1 [A0A0A8LAP6_9SACH]

82. PI 3-P phosphatase (1-18:1, 2-16:1), Golgi membrane, EC 3.1.3.-
   H2O + 1-phosphatidyl-1D-myo-inositol 3-phosphate (1-18:1, 2-16:1) -> phosphate + 1-phosphatidyl-1D-myo-inositol (1-18:1, 2-16:1)  (Golgi membrane)
   Genes: SAC1 [A0A0A8LAP6_9SACH]

83. phosphatidylinositol 4-kinase (1-18:1, 2-16:1), Golgi membrane, EC 2.7.1.67
   ATP + 1-phosphatidyl-1D-myo-inositol (1-18:1, 2-16:1) -> H+ + ADP + 1-phosphatidyl-1D-myo-inositol 4-phosphate (1-18:1, 2-16:1)  (Golgi membrane)
   Genes: FRQ1 [A0A0A8L5R6_9SACH] and PIK1 [A0A0A8L181_9SACH]

84. PI 4-P phosphatase (1-18:1, 2-16:1), Golgi membrane, EC 3.1.3.-
   H2O + 1-phosphatidyl-1D-myo-inositol 4-phosphate (1-18:1, 2-16:1) -> phosphate + 1-phosphatidyl-1D-myo-inositol (1-18:1, 2-16:1)  (Golgi membrane)
   Genes: SAC1 [A0A0A8LAP6_9SACH]

85. PI 3-P phosphatase (1-16:0, 2-18:1), Golgi membrane, EC 3.1.3.-
   H2O + 1-phosphatidyl-1D-myo-inositol 3-phosphate (1-16:0, 2-18:1) -> phosphate + 1-phosphatidyl-1D-myo-inositol (1-16:0, 2-18:1)  (Golgi membrane)
   Genes: SAC1 [A0A0A8LAP6_9SACH]

86. phosphatidylinositol 4-kinase (1-16:0, 2-18:1), Golgi membrane, EC 2.7.1.67
   ATP + 1-phosphatidyl-1D-myo-inositol (1-16:0, 2-18:1) -> H+ + ADP + 1-phosphatidyl-1D-myo-inositol 4-phosphate (1-16:0, 2-18:1)  (Golgi membrane)
   Genes: FRQ1 [A0A0A8L5R6_9SACH] and PIK1 [A0A0A8L181_9SACH]

87. PI 4-P phosphatase (1-16:0, 2-18:1), Golgi membrane, EC 3.1.3.-
   H2O + 1-phosphatidyl-1D-myo-inositol 4-phosphate (1-16:0, 2-18:1) -> phosphate + 1-phosphatidyl-1D-myo-inositol (1-16:0, 2-18:1)  (Golgi membrane)
   Genes: SAC1 [A0A0A8LAP6_9SACH]

88. PI 3-P phosphatase (1-16:1, 2-18:1), Golgi membrane, EC 3.1.3.-
   H2O + 1-phosphatidyl-1D-myo-inositol 3-phosphate (1-16:1, 2-18:1) -> phosphate + 1-phosphatidyl-1D-myo-inositol (1-16:1, 2-18:1)  (Golgi membrane)
   Genes: SAC1 [A0A0A8LAP6_9SACH]

89. phosphatidylinositol 4-kinase (1-16:1, 2-18:1), Golgi membrane, EC 2.7.1.67
   ATP + 1-phosphatidyl-1D-myo-inositol (1-16:1, 2-18:1) -> H+ + ADP + 1-phosphatidyl-1D-myo-inositol 4-phosphate (1-16:1, 2-18:1)  (Golgi membrane)
   Genes: FRQ1 [A0A0A8L5R6_9SACH] and PIK1 [A0A0A8L181_9SACH]

90. PI 4-P phosphatase (1-16:1, 2-18:1), Golgi membrane, EC 3.1.3.-
   H2O + 1-phosphatidyl-1D-myo-inositol 4-phosphate (1-16:1, 2-18:1) -> phosphate + 1-phosphatidyl-1D-myo-inositol (1-16:1, 2-18:1)  (Golgi membrane)
   Genes: SAC1 [A0A0A8LAP6_9SACH]

91. PI 3-P phosphatase (1-18:0, 2-18:1), Golgi membrane, EC 3.1.3.-
   H2O + 1-phosphatidyl-1D-myo-inositol 3-phosphate (1-18:0, 2-18:1) -> phosphate + 1-phosphatidyl-1D-myo-inositol (1-18:0, 2-18:1)  (Golgi membrane)
   Genes: SAC1 [A0A0A8LAP6_9SACH]

92. phosphatidylinositol 4-kinase (1-18:0, 2-18:1), Golgi membrane, EC 2.7.1.67
   ATP + 1-phosphatidyl-1D-myo-inositol (1-18:0, 2-18:1) -> H+ + ADP + 1-phosphatidyl-1D-myo-inositol 4-phosphate (1-18:0, 2-18:1)  (Golgi membrane)
   Genes: FRQ1 [A0A0A8L5R6_9SACH] and PIK1 [A0A0A8L181_9SACH]

93. PI 4-P phosphatase (1-18:0, 2-18:1), Golgi membrane, EC 3.1.3.-
   H2O + 1-phosphatidyl-1D-myo-inositol 4-phosphate (1-18:0, 2-18:1) -> phosphate + 1-phosphatidyl-1D-myo-inositol (1-18:0, 2-18:1)  (Golgi membrane)
   Genes: SAC1 [A0A0A8LAP6_9SACH]

94. PI 3-P phosphatase (1-18:1, 2-18:1), Golgi membrane, EC 3.1.3.-
   H2O + 1-phosphatidyl-1D-myo-inositol 3-phosphate (1-18:1, 2-18:1) -> phosphate + 1-phosphatidyl-1D-myo-inositol (1-18:1, 2-18:1)  (Golgi membrane)
   Genes: SAC1 [A0A0A8LAP6_9SACH]

95. phosphatidylinositol 4-kinase (1-18:1, 2-18:1), Golgi membrane, EC 2.7.1.67
   ATP + 1-phosphatidyl-1D-myo-inositol (1-18:1, 2-18:1) -> H+ + ADP + 1-phosphatidyl-1D-myo-inositol 4-phosphate (1-18:1, 2-18:1)  (Golgi membrane)
   Genes: FRQ1 [A0A0A8L5R6_9SACH] and PIK1 [A0A0A8L181_9SACH]

96. PI 4-P phosphatase (1-18:1, 2-18:1), Golgi membrane, EC 3.1.3.-
   H2O + 1-phosphatidyl-1D-myo-inositol 4-phosphate (1-18:1, 2-18:1) -> phosphate + 1-phosphatidyl-1D-myo-inositol (1-18:1, 2-18:1)  (Golgi membrane)
   Genes: SAC1 [A0A0A8LAP6_9SACH]

97. PI 4-P phosphatase (1-16:0, 2-16:1), ER membrane, EC 3.1.3.-
   H2O + 1-phosphatidyl-1D-myo-inositol 4-phosphate (1-16:0, 2-16:1) -> phosphate + 1-phosphatidyl-1D-myo-inositol (1-16:0, 2-16:1)  (endoplasmic reticulum membrane)
   Genes: SAC1 [A0A0A8LAP6_9SACH]

98. PI 4-P phosphatase (1-16:1, 2-16:1), ER membrane, EC 3.1.3.-
   H2O + 1-phosphatidyl-1D-myo-inositol 4-phosphate (1-16:1, 2-16:1) -> phosphate + 1-phosphatidyl-1D-myo-inositol (1-16:1, 2-16:1)  (endoplasmic reticulum membrane)
   Genes: SAC1 [A0A0A8LAP6_9SACH]